One subsystem of 1033740.3 (emmamglass/ProbioticsAndWomensHealth), a genome-scale metabolic model of Kurthia senegalensis: 12 reactions and 13 genes.
The model file names no subsystems; reactions are grouped by the subsystem or pathway that their identifiers have in BiGG, VMH, KEGG or MetaCyc, so a group may be only a fragment of its pathway.
Gene identifiers with a prefix, such as kzo:NCTC404_00719, appear to be sequence matches in KEGG and can belong to other species.

reaction | equation | compartment | EC | gene rule | PMID
Cdp-Me Kinase | 4--cytidine5-diphospho-2-C-methyl-D-erythritol + ATP <=> 2-phospho-4--cytidine5-diphospho-2-C-methyl-D-erythritol + ADP + H+ | cytosol | 2.7.1.148 | kzo:NCTC404_00719 | -
(E)-4-hydroxy-3-methylbut-2-en-1-yl-diphosphate:oxidized ferredoxin | 2-C-methyl-D-erythritol2-4-cyclodiphosphate + 2 Reducedferredoxin + 2 H+ <=> 1-Hydroxy-2-methyl-2-butenyl 4-diphosphate + 2 Oxidizedferredoxin + H2O | cytosol | 1.17.7.1 | rst:ATY39_04670 or azz:DEW08_08080 | -
(E)-4-hydroxy-3-methylbut-2-en-1-yl diphosphate reductase | NADH + H+ + 1-Hydroxy-2-methyl-2-butenyl 4-diphosphate => H2O + NAD + DMAPP | cytosol | 1.17.1.2 | sth:STH1670 or spsy:AZE41_13195 or paek:D3873_06755 | -
(2E,6E)-farnesyl diphosphate synthetase | DMAPP + Isopentenyldiphosphate => PPi + H+ + Geranyldiphosphate | cytosol | 2.5.1.1 | kur:ASO14_1273 | -
(2E,6E)-farnesyl diphosphate synthase | Geranyldiphosphate + Isopentenyldiphosphate => PPi + H+ + Farnesyldiphosphate | cytosol | 2.5.1.10 | kur:ASO14_1273 | -
Trans,Trans-Farnesyl-Diphosphate:Isopentenyl-Diphosphate Farnesyltranstransferase | Isopentenyldiphosphate + Farnesyldiphosphate => PPi + H+ + Geranylgeranyl diphosphate | cytosol | 2.5.1.29 | kur:ASO14_1273 | -
Heppp Synthase | 4 Isopentenyldiphosphate + Farnesyldiphosphate => all-trans-Heptaprenyl diphosphate + 4 PPi + 4 H+ | cytosol | 2.5.1.30 | kur:ASO14_1985 or kur:ASO14_1983 | -
Isopentenylpyrophosphate Isomerase | Isopentenyldiphosphate <=> DMAPP | cytosol | 5.3.3.2 | cagg:HYG79_05200 | -
(E)-4-hydroxy-3-methylbut-2-en-1-yl diphosphate reductase | NADPH + H+ + 1-Hydroxy-2-methyl-2-butenyl 4-diphosphate => H2O + NADP + Isopentenyldiphosphate | cytosol | 1.17.1.2 | sth:STH1670 or spsy:AZE41_13195 or paek:D3873_06755 | -
Di-Trans,Poly-Cis-Decaprenyl-Diphosphate:Isopentenyl-Diphosphate | 7 Isopentenyldiphosphate + trans,trans,cis-Geranylgeranyl diphosphate => 7 PPi + 7 H+ + Bactoprenyl diphosphate | cytosol | 2.5.1.31 | kzo:NCTC404_00024 | -
2-C-methyl-D-erythritol 2,4-cyclodiphosphate synthase | CMP + 2-C-methyl-D-erythritol2-4-cyclodiphosphate => 2-phospho-4--cytidine5-diphospho-2-C-methyl-D-erythritol | cytosol | 4.6.1.12 | lyz:DCE79_18005 | -
1-Deoxy-D-xylulose-5-phosphate isomeroreductase | 2-C-methyl-D-erythritol4-phosphate + NADP <=> NADPH + H+ + 1-deoxy-D-xylulose5-phosphate | cytosol | 1.1.1.267 | kzo:NCTC404_00022 | -

Genes: kzo:NCTC404_00719, rst:ATY39_04670, azz:DEW08_08080, kzo:NCTC404_00024, kur:ASO14_1273, sth:STH1670, spsy:AZE41_13195, paek:D3873_06755, lyz:DCE79_18005, kur:ASO14_1985, kur:ASO14_1983, cagg:HYG79_05200, kzo:NCTC404_00022

Subsystem: Terpenoid backbone biosynthesis